# Cardiolipin Biosynthesis CL(i-15:0/i-19:0/i-19:0/23:0) (PW613192)

Organism: Bos taurus
Category: Metabolic
Propagated by homology from PW496279

## Description
Cardiolipin (CL) is an important component of the inner mitochondrial membrane where it constitutes about 20% of the total lipid composition. It is essential for the optimal function of numerous enzymes that are involved in mitochondrial energy metabolism (Wikipedia). Cardiolipin biosynthesis occurs mainly in the mitochondria, but there also exists an alternative synthesis route for CDP-diacylglycerol that takes place in the endoplasmic reticulum. This second route may supplement this pathway. All membrane-localized enzymes are coloured dark green in the image. First, dihydroxyacetone phosphate (or glycerone phosphate) from glycolysis is used by the cytosolic enzyme glycerol-3-phosphate dehydrogenase [NAD(+)] to synthesize sn-glycerol 3-phosphate. Second, the mitochondrial outer membrane enzyme glycerol-3-phosphate acyltransferase esterifies an acyl-group to the sn-1 position of sn-glycerol 3-phosphate to form 1-acyl-sn-glycerol 3-phosphate (lysophosphatidic acid or LPA). Third, the enzyme 1-acyl-sn-glycerol-3-phosphate acyltransferase converts LPA into phosphatidic acid (PA or 1,2-diacyl-sn-glycerol 3-phosphate) by esterifying an acyl-group to the sn-2 position of the glycerol backbone. PA is then transferred to the inner mitochondrial membrane to continue cardiolipin synthesis. Fourth, magnesium-dependent phosphatidate cytidylyltransferase catalyzes the conversion of PA into CDP-diacylglycerol. Fifth, CDP-diacylglycerol--glycerol-3-phosphate 3-phosphatidyltransferase synthesizes phosphatidylglycerophosphate (PGP). Sixth, phosphatidylglycerophosphatase and protein-tyrosine phosphatase dephosphorylates PGP to form phosphatidylglycerol (PG). Last, cardiolipin synthase catalyzes the synthesis of cardiolipin by transferring a phosphatidyl group from a second CDP-diacylglycerol to PG. It requires a divalent metal cation cofactor.

## Reactions among these elements
1. Dihydroxyacetone phosphate + NADH => Glycerol 3-phosphate + NAD; catalysed by Glycerol-3-phosphate dehydrogenase [NAD(+)], cytoplasmic (GPD1)
2. Isopentadecanoyl-CoA + Glycerol 3-phosphate => Coenzyme A + LysoPA(i-15:0/0:0); catalysed by Glycerol-3-phosphate acyltransferase

## Proteins
Glycerol-3-phosphate dehydrogenase [NAD(+)], cytoplasmic (GPD1, Q5EA88); Glycerol-3-phosphate dehydrogenase [NAD(+)], cytoplasmic (GPD1, Q2HJE6); Phosphatidate cytidylyltransferase 2 (CDS2, A0JNC1); CDP-diacylglycerol--glycerol-3-phosphate 3-phosphatidyltransferase, mitochondrial (PGS1, Q2KJ28); Glycerol-3-phosphate acyltransferase; 1-Acyl-sn-glycerol-3-phosphate acyltransferase epsilon; Phosphatidylglycerophosphatase and protein-tyrosine phosphatase 1; Cardiolipin synthase

## Genes in the diagram
GPAM, AGPAT4, PTPMT1, CRLS1

## Metabolites
CDP-DG(i-15:0/i-19:0); Coenzyme A; Cytidine monophosphate; Cytidine triphosphate; Dihydroxyacetone phosphate; Glycerol 3-phosphate; Hydrogen Ion; Isononadecanoyl-CoA; Isopentadecanoyl-CoA; LysoPA(i-15:0/0:0); NAD; NADH; PG(16:0/16:0); Phosphate; Pyrophosphate; Water